KBase model GCF_001719165.1: Valine, leucine and isoleucine degradation
Organism: Erythrobacter litoralis
25 reactions and 30 genes.
The model file names no subsystems; reactions are grouped by the subsystem or pathway that their identifiers have in BiGG, VMH, KEGG or MetaCyc, so a group may be only a fragment of its pathway.

1. Propanoyl-CoA:carbon-dioxide ligase (ADP-forming) (rxn01355_c0), EC 6.4.1.3
   ATP + Propionyl-CoA + H2CO3 → ADP + Phosphate + H+ + D-methylmalonyl-CoA  (cytosol)
   Genes: Ga0102493_RS08950 or Ga0102493_RS08995
   KEGG R01859

2. Methylmalonyl-CoA epimerase (rxn01996_c0), EC 5.1.99.1
   L-methylmalonyl-CoA ⇌ D-methylmalonyl-CoA  (cytosol)
   Genes: Ga0102493_RS08985
   KEGG R02765

3. (2S,3S)-3-hydroxy-2-methylbutanoyl-CoA:NAD+ oxidoreductase (rxn02933_c0), EC 1.1.1.178, 1.1.1.35
   NAD + 2-methyl-3-hydroxy-butyryl-CoA ⇌ NADH + H+ + 2-Methylacetoacetyl-CoA  (cytosol)
   Genes: Ga0102493_RS01350
   KEGG R04203

4. acetyl-CoA:propanoyl-CoA 2-C-acetyltransferase (rxn00676_c0), EC 2.3.1.16, 2.3.1.9
   Acetyl-CoA + Propionyl-CoA ⇌ CoA + 2-Methylacetoacetyl-CoA  (cytosol)
   Genes: Ga0102493_RS13245 and Ga0102493_RS09380 and Ga0102493_RS14715 and Ga0102493_RS07230 and Ga0102493_RS12145
   KEGG R00927

5. 2-methylpropanoyl-CoA:enzyme N6-(dihydrolipoyl)lysine S-(2-methylpropanoyl)transferase (rxn01925_c0), EC 2.3.1.168
   Dihydrolipoamide + Isobutyryl-CoA ⇌ CoA + S-(2-Methylpropionyl)-dihydrolipoamide  (cytosol)
   Genes: Ga0102493_RS08755
   KEGG R02662

6. rxn07431 (rxn07431_c0), EC 1.2.4.4
   Lipoamide + 2-Methyl-1-hydroxypropyl-TPP ⇌ TPP + S-(2-Methylpropionyl)-dihydrolipoamide  (cytosol)
   Genes: Ga0102493_RS08760 and Ga0102493_RS08765
   KEGG R07600

7. rxn07434 (rxn07434_c0), EC 1.2.4.4
   TPP + H+ + 3MOP → CO2 + 2-Methyl-1-hydroxybutyl-TPP  (cytosol)
   Genes: Ga0102493_RS08760 and Ga0102493_RS08765
   KEGG R07603

8. rxn07435 (rxn07435_c0), EC 1.2.4.4
   Lipoamide + 2-Methyl-1-hydroxybutyl-TPP ⇌ TPP + S-(2-Methylbutanoyl)-dihydrolipoamide-E  (cytosol)
   Genes: Ga0102493_RS08760 and Ga0102493_RS08765
   KEGG R07604

9. rxn07433 (rxn07433_c0), EC 1.2.4.4
   Lipoamide + 3-Methyl-1-hydroxybutyl-TPP ⇌ TPP + S-(3-Methylbutanoyl)-dihydrolipoamide-E  (cytosol)
   Genes: Ga0102493_RS08760 and Ga0102493_RS08765
   KEGG R07602

10. rxn07430 (rxn07430_c0), EC 1.2.4.4
   TPP + H+ + 3-Methyl-2-oxobutanoate → CO2 + 2-Methyl-1-hydroxypropyl-TPP  (cytosol)
   Genes: Ga0102493_RS08760 and Ga0102493_RS08765
   KEGG R07599

11. rxn07432 (rxn07432_c0), EC 1.2.4.4
   TPP + H+ + 4MOP → CO2 + 3-Methyl-1-hydroxybutyl-TPP  (cytosol)
   Genes: Ga0102493_RS08760 and Ga0102493_RS08765
   KEGG R07601

12. 3-methylbutanoyl-CoA:enzyme N6-(dihydrolipoyl)lysine S-(3-methylbutanoyl)transferase (rxn06586_c0), EC 2.3.1.168
   Dihydrolipoamide + Isovaleryl-CoA ⇌ CoA + S-(3-Methylbutanoyl)-dihydrolipoamide-E  (cytosol)
   Genes: Ga0102493_RS08755
   KEGG R04097

13. (S)-2-methylbutanoyl-CoA:enzyme N6-(dihydrolipoyl)lysine S-(2-methylbutanoyl)transferase (rxn06335_c0), EC 2.3.1.168
   Dihydrolipoamide + 2-Methylbutyryl-CoA ⇌ CoA + S-(2-Methylbutanoyl)-dihydrolipoamide-E  (cytosol)
   Genes: Ga0102493_RS08755
   KEGG R03174

14. L-Isoleucine:2-oxoglutarate aminotransferase (rxn01575_c0), EC 2.6.1.42
   2-Oxoglutarate + L-Isoleucine ⇌ L-Glutamate + 3MOP  (cytosol)
   Genes: Ga0102493_RS05785
   KEGG R02199

15. L-Valine:2-oxoglutarate aminotransferase (rxn00903_c0), EC 2.6.1.42, 2.6.1.6
   2-Oxoglutarate + L-Valine ⇌ L-Glutamate + 3-Methyl-2-oxobutanoate  (cytosol)
   Genes: Ga0102493_RS05785
   KEGG R01214

16. L-Leucine:2-oxoglutarate aminotransferase (rxn00806_c0), EC 2.6.1.42, 2.6.1.6, 2.6.1.67
   2-Oxoglutarate + L-Leucine ⇌ L-Glutamate + 4MOP  (cytosol)
   Genes: Ga0102493_RS05785
   KEGG R01090

17. L-leucine:NAD+ oxidoreductase(deaminating) (rxn00804_c0), EC 1.4.1.9
   H2O + NAD + L-Leucine ⇌ NADH + NH3 + H+ + 4MOP  (cytosol)
   Genes: Ga0102493_RS09675
   KEGG R01088

18. L-Valine:NAD+ oxidoreductase(deaminating) (rxn01045_c0), EC 1.4.1.-, 1.4.1.23, 1.4.1.9
   H2O + NAD + L-Valine ⇌ NADH + NH3 + H+ + 3-Methyl-2-oxobutanoate  (cytosol)
   Genes: Ga0102493_RS09675
   KEGG R01434

19. (S)-3-Hydroxyisobutyryl-CoA hydro-lyase (rxn02949_c0), EC 4.2.1.17
   H2O + Methacrylyl-CoA ⇌ (S)-3-Hydroxyisobutyryl-CoA  (cytosol)
   Genes: Ga0102493_RS12130 or (Ga0102493_RS13855 and Ga0102493_RS08980 and Ga0102493_RS09420 and Ga0102493_RS13250 and Ga0102493_RS15035 and Ga0102493_RS08785 and Ga0102493_RS14755)
   KEGG R04224

20. (S)-3-Hydroxyisobutyryl-CoA hydrolase (rxn03433_c0), EC 3.1.2.4
   H2O + (S)-3-Hydroxyisobutyryl-CoA → CoA + H+ + 3-Hydroxyisobutyrate  (cytosol)
   Genes: Ga0102493_RS03370 and Ga0102493_RS03375
   KEGG R05064

21. (2S,3S)-3-Hydroxy-2-methylbutanoyl-CoA hydro-liase (rxn02934_c0), EC 4.2.1.17
   2-methyl-3-hydroxy-butyryl-CoA ⇌ H2O + Tiglyl-CoA  (cytosol)
   Genes: Ga0102493_RS13855 and Ga0102493_RS08980 and Ga0102493_RS09420 and Ga0102493_RS13250 and Ga0102493_RS15035 and Ga0102493_RS08785 and Ga0102493_RS14755
   KEGG R04204

22. Branched-chain acyl-CoA dehydrogenase (rxn02270_c0), EC 1.3.99.12
   FADH2 + Tiglyl-CoA → FAD + H+ + 2-Methylbutyryl-CoA  (cytosol)
   Genes: Ga0102493_RS03385 or Ga0102493_RS13765

23. 3-Methylbutanoyl-CoA:(acceptor) 2,3-oxidoreductase (rxn02866_c0), EC 1.3.8.4, 1.3.99.10, 1.3.99.3
   FADH2 + Dimethylacryloyl-CoA → FAD + H+ + Isovaleryl-CoA  (cytosol)
   Genes: Ga0102493_RS14435
   KEGG R04095

24. (R)-Methylmalonyl-CoA CoA-carbonylmutase (rxn00602_c0), EC 5.4.99.2
   L-methylmalonyl-CoA ⇌ Succinyl-CoA  (cytosol)
   Genes: Ga0102493_RS08975
   KEGG R00833

25. 3-Methylcrotonoyl-CoA:carbon-dioxide ligase (ADP-forming) (rxn02889_c0), EC 6.4.1.4
   ATP + H2CO3 + Dimethylacryloyl-CoA ⇌ ADP + Phosphate + H+ + 3-Methylglutaconyl-CoA  (cytosol)
   Genes: Ga0102493_RS03550 or Ga0102493_RS14425
   KEGG R04138